Exchange and demand reactions in an organism or community that the file does not name
Subsystem of pairedModel_I3M17_Kbase.sbml_C1R06_Kbase (ashi198/FBA_analysis), a genome-scale metabolic model of an organism or community that the file does not name. It holds 6 reactions.

Boundary reactions, cytosol_0, enters the system: DNA replication; RNA transcription; Protein biosynthesis; DNA replication; RNA transcription; Protein biosynthesis.